Lactobacillus plantarum strain RI-165 (Tjmoutinho/Lactobacillus): Transport
Organism: Lactiplantibacillus plantarum
106 reactions and 109 genes.
The model file names no subsystems; reactions are grouped by the subsystem or pathway that their identifiers have in BiGG, VMH, KEGG or MetaCyc, so a group may be only a fragment of its pathway.

reaction | equation | compartment | EC | gene rule | PMID
rxn10118_c: hydrogenase (ubiquinone-8: 2 protons) | 2 H+ [cytosol] + H2 [cytosol] + Ubiquinone-8 [cytosol] => 2 H+ [extracellular] + Ubiquinol-8 [cytosol] | several | 1.18.99.1 | 1590_._357_._peg_._2726 | -
rxn05614_c: L-methionine R-oxide transport via ABC system | H2O [cytosol] + ATP [cytosol] + L-methionine R-oxide [extracellular] => ADP [cytosol] + Phosphate [cytosol] + H+ [cytosol] + L-methionine R-oxide [cytosol] | several | - | (1590_._357_._peg_._1290 or 1590_._357_._peg_._1362 or 1590_._357_._peg_._1628) and (1590_._357_._peg_._1291 or 1590_._357_._peg_._1364 or 1590_._357_._peg_._1627) | -
rxn10344_c: Lead (Pb+2) ABC transporter | H2O [cytosol] + ATP [cytosol] + Pb [cytosol] => ADP [cytosol] + Phosphate [cytosol] + H+ [cytosol] + Pb [extracellular] | several | - | 1590_._357_._peg_._1439 or 1590_._357_._peg_._2607 or 1590_._357_._peg_._3247 | -
rxn05582_c: glycine transport in/out via proton symport | Glycine [extracellular] + H+ [extracellular] <=> Glycine [cytosol] + H+ [cytosol] | several | 2.A.3.1.- | 1590_._357_._peg_._1459 or 1590_._357_._peg_._1472 or 1590_._357_._peg_._3172 | -
rxn05542_c: oligopeptide-transporting ATPase | H2O [cytosol] + ATP [cytosol] + L-alanylglycine [extracellular] => ADP [cytosol] + Phosphate [cytosol] + H+ [cytosol] + L-alanylglycine [cytosol] | several | 3.6.3.23, 3.A.1.5.- | 1590_._357_._peg_._883 or 1590_._357_._peg_._881 or 1590_._357_._peg_._882 or (1590_._357_._peg_._1967 or 1590_._357_._peg_._221 or 1590_._357_._peg_._464 or 1590_._357_._peg_._553 or 1590_._357_._peg_._554 or 1590_._357_._peg_._752 or 1590_._357_._peg_._879) | -
rxn05545_c: Dipeptide transport via ABC system (ala-thr) | H2O [cytosol] + ATP [cytosol] + ala-L-Thr-L [extracellular] => ADP [cytosol] + Phosphate [cytosol] + H+ [cytosol] + ala-L-Thr-L [cytosol] | several | 3.A.1.5.- | 1590_._357_._peg_._883 or 1590_._357_._peg_._881 or 1590_._357_._peg_._882 or (1590_._357_._peg_._1967 or 1590_._357_._peg_._221 or 1590_._357_._peg_._464 or 1590_._357_._peg_._553 or 1590_._357_._peg_._554 or 1590_._357_._peg_._752 or 1590_._357_._peg_._879) | -
rxn05541_c: Dipeptide transport via ABC system (ala-glu) | H2O [cytosol] + ATP [cytosol] + ala-L-glu-L [extracellular] => ADP [cytosol] + Phosphate [cytosol] + H+ [cytosol] + ala-L-glu-L [cytosol] | several | 3.A.1.5.- | 1590_._357_._peg_._883 or 1590_._357_._peg_._881 or 1590_._357_._peg_._882 or (1590_._357_._peg_._1967 or 1590_._357_._peg_._221 or 1590_._357_._peg_._464 or 1590_._357_._peg_._553 or 1590_._357_._peg_._554 or 1590_._357_._peg_._752 or 1590_._357_._peg_._879) | -
rxn05647_c: salicin transport via PEP:Pyr PTS | Phosphoenolpyruvate [cytosol] + Salicin [extracellular] <=> Pyruvate [cytosol] + Salicin-6P [cytosol] | several | - | (1590_._357_._peg_._1025 or 1590_._357_._peg_._1029 or 1590_._357_._peg_._1525 or 1590_._357_._peg_._2082) and (1590_._357_._peg_._1025 or 1590_._357_._peg_._1029 or 1590_._357_._peg_._1525 or 1590_._357_._peg_._2082) and (1590_._357_._peg_._1025 or 1590_._357_._peg_._1029 or 1590_._357_._peg_._1525 or 1590_._357_._peg_._2082) and 1590_._357_._peg_._889 | -
rxn05569_c: D-glucosamine transport via PEP:Pyr PTS | Phosphoenolpyruvate [cytosol] + GLUM [extracellular] <=> Pyruvate [cytosol] + D-Glucosamine phosphate [cytosol] | several | - | 1590_._357_._peg_._889 | -
rxn05560_c: D-fructose transport via PEP:Pyr PTS | Phosphoenolpyruvate [cytosol] + D-Fructose [extracellular] <=> Pyruvate [cytosol] + D-fructose-1-phosphate [cytosol] | several | - | 1590_._357_._peg_._41 and 1590_._357_._peg_._41 and 1590_._357_._peg_._41 and 1590_._357_._peg_._889 | -
rxn05617_c: mannitol transport via PEP:Pyr PTS | Phosphoenolpyruvate [cytosol] + D-Mannitol [extracellular] <=> Pyruvate [cytosol] + D-mannitol-1-phosphate [cytosol] | several | - | 1590_._357_._peg_._579 and 1590_._357_._peg_._579 and 1590_._357_._peg_._581 and 1590_._357_._peg_._889 | -
rxn05607_c: maltose transport via PEP:Pyr PTS | Phosphoenolpyruvate [cytosol] + Maltose [extracellular] <=> Pyruvate [cytosol] + maltose-6-phosphate [cytosol] | several | - | 1590_._357_._peg_._889 | -
rxn05655_c: sucrose transport via PEP:Pyr PTS | Phosphoenolpyruvate [cytosol] + Sucrose [extracellular] <=> Pyruvate [cytosol] + 6-Phosphosucrose [cytosol] | several | - | (1590_._357_._peg_._2410 or 1590_._357_._peg_._540) and (1590_._357_._peg_._2410 or 1590_._357_._peg_._540) and 1590_._357_._peg_._889 | -
rxn05567_c: Galactitol transport via PEP:Pyr PTS | Phosphoenolpyruvate [cytosol] + Dulcose [extracellular] <=> Pyruvate [cytosol] + Galactitol 1-phosphate [cytosol] | several | - | 1590_._357_._peg_._1047 and 1590_._357_._peg_._1048 and 1590_._357_._peg_._889 | -
rxn05485_c: N-Acetyl-D-glucosamine transport via PEP:Pyr PTS | Phosphoenolpyruvate [cytosol] + N-Acetyl-D-glucosamine [extracellular] <=> Pyruvate [cytosol] + N-Acetyl-D-glucosamine 6-phosphate [cytosol] | several | - | (1590_._357_._peg_._3096 or 1590_._357_._peg_._3112) and (1590_._357_._peg_._3096 or 1590_._357_._peg_._3112) and 1590_._357_._peg_._889 | -
rxn05501_c: arbutin transport via PEP:Pyr PTS | Phosphoenolpyruvate [cytosol] + Ursin [extracellular] <=> Pyruvate [cytosol] + Arbutin-6P [cytosol] | several | - | (1590_._357_._peg_._1025 or 1590_._357_._peg_._1029 or 1590_._357_._peg_._1525 or 1590_._357_._peg_._2082) and (1590_._357_._peg_._1025 or 1590_._357_._peg_._1029 or 1590_._357_._peg_._1525 or 1590_._357_._peg_._2082) and (1590_._357_._peg_._1025 or 1590_._357_._peg_._1029 or 1590_._357_._peg_._1525 or 1590_._357_._peg_._2082) and 1590_._357_._peg_._889 | -
rxn10184_c: D-sorbitol transport via PEP:Pyr PTS | Phosphoenolpyruvate [cytosol] + Sorbitol [extracellular] <=> Pyruvate [cytosol] + Sorbitol 6-phosphate [cytosol] | several | - | 1590_._357_._peg_._1074 and 1590_._357_._peg_._1076 and 1590_._357_._peg_._889 | -
rxn05610_c: D-mannose transport via PEP:Pyr PTS | Phosphoenolpyruvate [cytosol] + D-Mannose [extracellular] <=> Pyruvate [cytosol] + D-mannose-6-phosphate [cytosol] | several | - | 1590_._357_._peg_._2213 or ((1590_._357_._peg_._2211 or 1590_._357_._peg_._2216 or 1590_._357_._peg_._2217) and (1590_._357_._peg_._2211 or 1590_._357_._peg_._2216 or 1590_._357_._peg_._2217) and 1590_._357_._peg_._2212 and 1590_._357_._peg_._889) | -
rxn05226_c: D-glucose transport via PEP:Pyr PTS | D-Glucose [extracellular] + Phosphoenolpyruvate [cytosol] <=> Pyruvate [cytosol] + D-glucose-6-phosphate [cytosol] | several | - | 1590_._357_._peg_._889 | -
rxn02005_c: trehalose transport via PEP:Pyr PTS | Phosphoenolpyruvate [cytosol] + TRHL [extracellular] <=> Pyruvate [cytosol] + Trehalose 6-phosphate [cytosol] | several | - | (1590_._357_._peg_._2428 or 1590_._357_._peg_._608 or 1590_._357_._peg_._609) and (1590_._357_._peg_._2428 or 1590_._357_._peg_._608 or 1590_._357_._peg_._609) and 1590_._357_._peg_._889 | -
rxn05518_c: cellobiose transport via PEP:Pyr PTS | Phosphoenolpyruvate [cytosol] + CELB [extracellular] <=> Pyruvate [cytosol] + cellobiose 6-phoshate [cytosol] | several | - | ((1590_._357_._peg_._1012 or 1590_._357_._peg_._2174 or 1590_._357_._peg_._2177 or 1590_._357_._peg_._2543 or 1590_._357_._peg_._592 or 1590_._357_._peg_._625 or 1590_._357_._peg_._916) and 1590_._357_._peg_._3002) or (1590_._357_._peg_._2544 or 1590_._357_._peg_._3001) | -
rxn05516_c: Cadmium-translocating P-type ATPase | H2O [cytosol] + ATP [cytosol] + Cd2+ [cytosol] => ADP [cytosol] + Phosphate [cytosol] + H+ [cytosol] + Cd2+ [extracellular] | several | 3.6.3.3, 3.6.3.46, 3.A.3.-.- | 1590_._357_._peg_._1439 or 1590_._357_._peg_._2607 or 1590_._357_._peg_._3247 | -
rxn05158_c: ATP phosphohydrolase (glycerol-3-phosphate-importing) | H2O [cytosol] + ATP [cytosol] + Glycerol-3-phosphate [extracellular] => ADP [cytosol] + Phosphate [cytosol] + H+ [cytosol] + Glycerol-3-phosphate [cytosol] | several | 3.6.3.20, 7.6.2.j | 1590_._357_._peg_._2696 or 1590_._357_._peg_._2695 | -
rxn05319_c: H2Ot5 | H2O [cytosol] => H2O [extracellular] | several | - | - | -
rxn05298_c: Na+/glutamate symport | L-Glutamate [extracellular] + Na+ [extracellular] <=> L-Glutamate [cytosol] + Na+ [cytosol] | several | - | 1590_._357_._peg_._1244 | -
rxn05539_c: oligopeptide-transporting ATPase | H2O [cytosol] + ATP [cytosol] + Cys-Gly [extracellular] => ADP [cytosol] + Phosphate [cytosol] + H+ [cytosol] + Cys-Gly [cytosol] | several | 3.6.3.23, 3.A.1.5.- | 1590_._357_._peg_._883 or 1590_._357_._peg_._881 or 1590_._357_._peg_._882 or (1590_._357_._peg_._1967 or 1590_._357_._peg_._221 or 1590_._357_._peg_._464 or 1590_._357_._peg_._553 or 1590_._357_._peg_._554 or 1590_._357_._peg_._752 or 1590_._357_._peg_._879) | -
rxn05571_c: D-gluconate transport via proton symport, reversible | H+ [extracellular] + GLCN [extracellular] <=> H+ [cytosol] + GLCN [cytosol] | several | - | 1590_._357_._peg_._869 | -
rxn05466_c: Ammonia transport via diffusion | NH3 [extracellular] <=> NH3 [cytosol] | several | - | 1590_._357_._peg_._1373 | -
rxn05555_c: iron (II) transport via ABC system | H2O [cytosol] + ATP [cytosol] + Fe2+ [extracellular] => ADP [cytosol] + Phosphate [cytosol] + H+ [cytosol] + Fe2+ [cytosol] | several | - | 1590_._357_._peg_._1171 | -
rxn05535_c: oligopeptide-transporting ATPase | H2O [cytosol] + ATP [cytosol] + Gly-Met [extracellular] => ADP [cytosol] + Phosphate [cytosol] + H+ [cytosol] + Gly-Met [cytosol] | several | 3.6.3.23, 3.A.1.5.- | 1590_._357_._peg_._883 or 1590_._357_._peg_._881 or 1590_._357_._peg_._882 or (1590_._357_._peg_._1967 or 1590_._357_._peg_._221 or 1590_._357_._peg_._464 or 1590_._357_._peg_._553 or 1590_._357_._peg_._554 or 1590_._357_._peg_._752 or 1590_._357_._peg_._879) | -
rxn05145_c: phosphate-transporting ATPase | H2O [cytosol] + ATP [cytosol] + Phosphate [extracellular] <=> ADP [cytosol] + 2 Phosphate [cytosol] + H+ [cytosol] | several | 3.6.3.27, 3.A.1.7.-, 7.3.2.1 | (1590_._357_._peg_._2140 or 1590_._357_._peg_._2141) and (1590_._357_._peg_._2144 or 1590_._357_._peg_._2154) and 1590_._357_._peg_._2142 and 1590_._357_._peg_._2143 | -
rxn05219_c: nonpolar-amino-acid-transporting ATPase | H2O [cytosol] + ATP [cytosol] + L-Methionine [extracellular] => ADP [cytosol] + Phosphate [cytosol] + L-Methionine [cytosol] + H+ [cytosol] | several | 3.6.3.22 | (1590_._357_._peg_._1290 or 1590_._357_._peg_._1362 or 1590_._357_._peg_._1628) and (1590_._357_._peg_._1291 or 1590_._357_._peg_._1364 or 1590_._357_._peg_._1627) | -
rxn10113_c: cytochrome oxidase bo3 (ubiquinol-8: 2.5 protons) | 0.5 O2 [cytosol] + 2.5 H+ [cytosol] + Ubiquinol-8 [cytosol] => H2O [cytosol] + 2.5 H+ [extracellular] + Ubiquinone-8 [cytosol] | several | - | 1590_._357_._peg_._2726 and 1590_._357_._peg_._2727 | -
rxn05184_c: Choline ABC transport | H2O [cytosol] + ATP [cytosol] + Choline sulfate [extracellular] => ADP [cytosol] + Phosphate [cytosol] + H+ [cytosol] + Choline sulfate [cytosol] | several | - | 1590_._357_._peg_._2480 | -
rxn05150_c: zinc transport via ABC system | H2O [cytosol] + ATP [cytosol] + Zn2+ [extracellular] => ADP [cytosol] + Phosphate [cytosol] + Zn2+ [cytosol] + H+ [cytosol] | several | 3.A.1.15.-, 7.2.2.s | 1590_._357_._peg_._803 | -
rxn05159_c: choline transport via ABC system | H2O [cytosol] + ATP [cytosol] + Choline [extracellular] => ADP [cytosol] + Phosphate [cytosol] + H+ [cytosol] + Choline [cytosol] | several | - | 1590_._357_._peg_._2480 | -
rxn05533_c: oligopeptide-transporting ATPase | H2O [cytosol] + ATP [cytosol] + ala-L-asp-L [extracellular] => ADP [cytosol] + Phosphate [cytosol] + H+ [cytosol] + ala-L-asp-L [cytosol] | several | 3.6.3.23, 3.A.1.5.- | 1590_._357_._peg_._883 or 1590_._357_._peg_._881 or 1590_._357_._peg_._882 or (1590_._357_._peg_._1967 or 1590_._357_._peg_._221 or 1590_._357_._peg_._464 or 1590_._357_._peg_._553 or 1590_._357_._peg_._554 or 1590_._357_._peg_._752 or 1590_._357_._peg_._879) | -
rxn12850_c: Gly-Phe ABC transporters | H2O [cytosol] + ATP [cytosol] + Gly-Phe [extracellular] => ADP [cytosol] + Phosphate [cytosol] + H+ [cytosol] + Gly-Phe [cytosol] | several | 3.A.1.5.- | 1590_._357_._peg_._883 or 1590_._357_._peg_._881 or 1590_._357_._peg_._882 or (1590_._357_._peg_._1967 or 1590_._357_._peg_._221 or 1590_._357_._peg_._464 or 1590_._357_._peg_._553 or 1590_._357_._peg_._554 or 1590_._357_._peg_._752 or 1590_._357_._peg_._879) | -
rxn05649_c: D-serine transport via proton symport | H+ [extracellular] + D-Serine [extracellular] <=> H+ [cytosol] + D-Serine [cytosol] | several | 2.A.3.1.- | 1590_._357_._peg_._1459 or 1590_._357_._peg_._1472 or 1590_._357_._peg_._3172 | -
rxn05307_c: SERt2 | L-Serine [extracellular] + H+ [extracellular] <=> L-Serine [cytosol] + H+ [cytosol] | several | 2.A.42.-.- | (1590_._357_._peg_._1459 or 1590_._357_._peg_._1472 or 1590_._357_._peg_._3172) or 1590_._357_._peg_._785 | -
rxn05671_c: D-xylose transport in via proton symport | H+ [extracellular] + Xylose [extracellular] <=> H+ [cytosol] + Xylose [cytosol] | several | - | 1590_._357_._peg_._2019 or 1590_._357_._peg_._666 | -
rxn05188_c: ferrichrome transport via ABC system | H2O [cytosol] + ATP [cytosol] + Ferrichrome [extracellular] => ADP [cytosol] + Phosphate [cytosol] + H+ [cytosol] + Ferrichrome [cytosol] | several | - | 1590_._357_._peg_._1796 | -
rxn05183_c: D-methionine transport via ABC system | H2O [cytosol] + ATP [cytosol] + D-Methionine [extracellular] => ADP [cytosol] + Phosphate [cytosol] + H+ [cytosol] + D-Methionine [cytosol] | several | 7.4.2.j | (1590_._357_._peg_._1290 or 1590_._357_._peg_._1362 or 1590_._357_._peg_._1628) and (1590_._357_._peg_._1291 or 1590_._357_._peg_._1364 or 1590_._357_._peg_._1627) | -
rxn05193_c: Butyro-betaine ABC transport | H2O [cytosol] + ATP [cytosol] + Butyro-betaine [extracellular] => ADP [cytosol] + Phosphate [cytosol] + H+ [cytosol] + Butyro-betaine [cytosol] | several | - | 1590_._357_._peg_._1389 and 1590_._357_._peg_._1389 and 1590_._357_._peg_._1390 | -
rxn12848_c: Gly-Cys ABC transporters | H2O [cytosol] + ATP [cytosol] + Gly-Cys [extracellular] => ADP [cytosol] + Phosphate [cytosol] + H+ [cytosol] + Gly-Cys [cytosol] | several | 3.A.1.5.- | 1590_._357_._peg_._883 or 1590_._357_._peg_._881 or 1590_._357_._peg_._882 or (1590_._357_._peg_._1967 or 1590_._357_._peg_._221 or 1590_._357_._peg_._464 or 1590_._357_._peg_._553 or 1590_._357_._peg_._554 or 1590_._357_._peg_._752 or 1590_._357_._peg_._879) | -
rxn05202_c: Xanthine ion-coupled transport | H+ [extracellular] + XAN [extracellular] <=> H+ [cytosol] + XAN [cytosol] | several | 2.A.40.-.- | 1590_._357_._peg_._2846 | -
rxn05547_c: oligopeptide-transporting ATPase | H2O [cytosol] + ATP [cytosol] + Gly-Gln [extracellular] => ADP [cytosol] + Phosphate [cytosol] + H+ [cytosol] + Gly-Gln [cytosol] | several | 3.6.3.23, 3.A.1.5.- | 1590_._357_._peg_._883 or 1590_._357_._peg_._881 or 1590_._357_._peg_._882 or (1590_._357_._peg_._1967 or 1590_._357_._peg_._221 or 1590_._357_._peg_._464 or 1590_._357_._peg_._553 or 1590_._357_._peg_._554 or 1590_._357_._peg_._752 or 1590_._357_._peg_._879) | -
rxn05682_c: allantoin transport in via proton symport | H+ [extracellular] + Allantoin [extracellular] <=> H+ [cytosol] + Allantoin [cytosol] | several | - | 1590_._357_._peg_._1431 | -
rxn05645_c: riboflavin transport in via proton symport | H+ [extracellular] + Riboflavin [extracellular] <=> H+ [cytosol] + Riboflavin [cytosol] | several | - | 1590_._357_._peg_._2570 | -
rxn05494_c: D-alanine transport via proton symport | H+ [extracellular] + D-Alanine [extracellular] <=> H+ [cytosol] + D-Alanine [cytosol] | several | 2.A.3.1.- | (1590_._357_._peg_._1459 or 1590_._357_._peg_._1472 or 1590_._357_._peg_._3172) or (1590_._357_._peg_._1459 or 1590_._357_._peg_._1472 or 1590_._357_._peg_._3172) | -
rxn05527_c: cytosine transport in via proton symport | H+ [extracellular] + Cytosine [extracellular] <=> H+ [cytosol] + Cytosine [cytosol] | several | - | 1590_._357_._peg_._1431 | -
rxn05207_c: Na+/malate symporter | L-Malate [extracellular] + Na+ [extracellular] <=> L-Malate [cytosol] + Na+ [cytosol] | several | - | 1590_._357_._peg_._1689 or 1590_._357_._peg_._384 | -
rxn09699_c: a-ketoglutarate/malate translocator, extracellular | 2-Oxoglutarate [cytosol] + L-Malate [extracellular] <=> 2-Oxoglutarate [extracellular] + L-Malate [cytosol] | several | - | 1590_._357_._peg_._373 | -
rxn05493_c: Transport of a-ketoglutarate, extracellular | 2-Oxoglutarate [extracellular] + H+ [extracellular] <=> 2-Oxoglutarate [cytosol] + H+ [cytosol] | several | 2.A.1.6.- | 1590_._357_._peg_._1689 or 1590_._357_._peg_._384 | -
rxn05605_c: Maltose permease MAL31 | H+ [extracellular] + L-Malate [extracellular] <=> H+ [cytosol] + L-Malate [cytosol] | several | 2.A.56.-.- | 1590_._357_._peg_._1689 or 1590_._357_._peg_._384 | -
rxn09657_c: Thiamine transporter | H+ [extracellular] + Thiamin [extracellular] <=> H+ [cytosol] + Thiamin [cytosol] | several | - | 1590_._357_._peg_._1431 | -
rxn05602_c: L-lactate reversible transport via proton symport | H+ [extracellular] + L-Lactate [extracellular] <=> H+ [cytosol] + L-Lactate [cytosol] | several | - | 1590_._357_._peg_._3169 | -
rxn09674_c: L-lysine reversible transport via proton symport | L-Lysine [extracellular] + H+ [extracellular] <=> L-Lysine [cytosol] + H+ [cytosol] | several | - | 1590_._357_._peg_._309 | -
rxn05181_c: Glycine betaine transport via ABC system | H2O [cytosol] + ATP [cytosol] + BET [extracellular] => ADP [cytosol] + Phosphate [cytosol] + H+ [cytosol] + BET [cytosol] | several | 3.A.1.12.- | (1590_._357_._peg_._1389 and 1590_._357_._peg_._1389 and 1590_._357_._peg_._1390) or 1590_._357_._peg_._1390 | -
rxn12851_c: Gly-Try ABC transporters | H2O [cytosol] + ATP [cytosol] + Gly-Tyr [extracellular] => ADP [cytosol] + Phosphate [cytosol] + H+ [cytosol] + Gly-Tyr [cytosol] | several | 3.A.1.5.- | 1590_._357_._peg_._883 or 1590_._357_._peg_._881 or 1590_._357_._peg_._882 or (1590_._357_._peg_._1967 or 1590_._357_._peg_._221 or 1590_._357_._peg_._464 or 1590_._357_._peg_._553 or 1590_._357_._peg_._554 or 1590_._357_._peg_._752 or 1590_._357_._peg_._879) | -
rxn05195_c: ATP phosphohydrolase (ferric-ion-transporting) | H2O [cytosol] + ATP [cytosol] + fe3 [extracellular] => ADP [cytosol] + Phosphate [cytosol] + H+ [cytosol] + fe3 [cytosol] | several | 3.6.3.30, 7.2.2.e | - | -
rxn05209_c: Proton sodium antiport | H+ [cytosol] + Na+ [extracellular] <=> H+ [extracellular] + Na+ [cytosol] | several | - | (1590_._357_._peg_._1237 or 1590_._357_._peg_._2936 or 1590_._357_._peg_._3194) or (1590_._357_._peg_._1997 or 1590_._357_._peg_._2085 or 1590_._357_._peg_._275 or 1590_._357_._peg_._2819) or (1590_._357_._peg_._1997 or 1590_._357_._peg_._2085 or 1590_._357_._peg_._275 or 1590_._357_._peg_._2819) | -
rxn05618_c: manganese transport in via proton symport | Mn2+ [extracellular] + H+ [extracellular] => Mn2+ [cytosol] + H+ [cytosol] | several | 2.A.55.-.- | 1590_._357_._peg_._1821 or 1590_._357_._peg_._2669 or 1590_._357_._peg_._615 | -
rxn10474_c: cobalt transport in/out via permease (no H+) | Co2+ [cytosol] <=> Co2+ [extracellular] | several | - | 1590_._357_._peg_._2618 | -
rxn05504_c: arsenobetaine transport in via ABC system | H2O [cytosol] + ATP [cytosol] + ARSENOBETAINE [extracellular] => ADP [cytosol] + Phosphate [cytosol] + H+ [cytosol] + ARSENOBETAINE [cytosol] | several | - | 1590_._357_._peg_._1389 and 1590_._357_._peg_._1389 and 1590_._357_._peg_._1390 | -
rxn05613_c: L-methionine S-oxide transport via ABC system | H2O [cytosol] + ATP [cytosol] + L-Methionine S-oxide [extracellular] => ADP [cytosol] + Phosphate [cytosol] + H+ [cytosol] + L-Methionine S-oxide [cytosol] | several | - | (1590_._357_._peg_._1290 or 1590_._357_._peg_._1362 or 1590_._357_._peg_._1628) and (1590_._357_._peg_._1291 or 1590_._357_._peg_._1364 or 1590_._357_._peg_._1627) | -
rxn10343_c: Mercury (Hg+2) ABC transporter | H2O [cytosol] + ATP [cytosol] + Hg2+ [cytosol] => ADP [cytosol] + Phosphate [cytosol] + H+ [cytosol] + Hg2+ [extracellular] | several | - | 1590_._357_._peg_._1439 or 1590_._357_._peg_._2607 or 1590_._357_._peg_._3247 | -
rxn05544_c: oligopeptide-transporting ATPase | H2O [cytosol] + ATP [cytosol] + Ala-Leu [extracellular] => ADP [cytosol] + Phosphate [cytosol] + H+ [cytosol] + Ala-Leu [cytosol] | several | 3.6.3.23, 3.A.1.5.- | 1590_._357_._peg_._883 or 1590_._357_._peg_._881 or 1590_._357_._peg_._882 or (1590_._357_._peg_._1967 or 1590_._357_._peg_._221 or 1590_._357_._peg_._464 or 1590_._357_._peg_._553 or 1590_._357_._peg_._554 or 1590_._357_._peg_._752 or 1590_._357_._peg_._879) | -
rxn05537_c: oligopeptide-transporting ATPase | H2O [cytosol] + ATP [cytosol] + gly-asp-L [extracellular] => ADP [cytosol] + Phosphate [cytosol] + H+ [cytosol] + gly-asp-L [cytosol] | several | 3.6.3.23 | 1590_._357_._peg_._883 or 1590_._357_._peg_._881 or 1590_._357_._peg_._882 or (1590_._357_._peg_._1967 or 1590_._357_._peg_._221 or 1590_._357_._peg_._464 or 1590_._357_._peg_._553 or 1590_._357_._peg_._554 or 1590_._357_._peg_._752 or 1590_._357_._peg_._879) | -
rxn10806_c: cytochrome oxidase bd (menaquinol-8: 2 protons) | 0.5 O2 [cytosol] + 2 H+ [cytosol] + Menaquinol 8 [cytosol] => H2O [cytosol] + 2 H+ [extracellular] + Menaquinone 8 [cytosol] | several | - | 1590_._357_._peg_._2726 or 1590_._357_._peg_._2727 | -
rxn05160_c: monosaccharide-transporting ATPase | H2O [cytosol] + ATP [cytosol] + D-Ribose [extracellular] => ADP [cytosol] + Phosphate [cytosol] + H+ [cytosol] + D-Ribose [cytosol] | several | 3.6.3.17 | 1590_._357_._peg_._1080 | -
rxn05201_c: Hypoxanthine ion-coupled transport | H+ [extracellular] + HYXN [extracellular] <=> H+ [cytosol] + HYXN [cytosol] | several | - | 1590_._357_._peg_._1766 or 1590_._357_._peg_._2848 | -
rxn05192_c: Crotono-betaine ABC transport | H2O [cytosol] + ATP [cytosol] + crotonobetaine [extracellular] => ADP [cytosol] + Phosphate [cytosol] + H+ [cytosol] + crotonobetaine [cytosol] | several | - | 1590_._357_._peg_._1389 and 1590_._357_._peg_._1389 and 1590_._357_._peg_._1390 | -
rxn05538_c: Dipeptide transport via ABC system (gly-pro-L) | H2O [cytosol] + ATP [cytosol] + gly-pro-L [extracellular] => ADP [cytosol] + Phosphate [cytosol] + H+ [cytosol] + gly-pro-L [cytosol] | several | 3.A.1.5.- | 1590_._357_._peg_._883 or 1590_._357_._peg_._881 or 1590_._357_._peg_._882 or (1590_._357_._peg_._1967 or 1590_._357_._peg_._221 or 1590_._357_._peg_._464 or 1590_._357_._peg_._553 or 1590_._357_._peg_._554 or 1590_._357_._peg_._752 or 1590_._357_._peg_._879) | -
rxn12849_c: Gly-Leu ABC transporters | H2O [cytosol] + ATP [cytosol] + Gly-Leu [extracellular] => ADP [cytosol] + Phosphate [cytosol] + H+ [cytosol] + Gly-Leu [cytosol] | several | 3.A.1.5.- | 1590_._357_._peg_._883 or 1590_._357_._peg_._881 or 1590_._357_._peg_._882 or (1590_._357_._peg_._1967 or 1590_._357_._peg_._221 or 1590_._357_._peg_._464 or 1590_._357_._peg_._553 or 1590_._357_._peg_._554 or 1590_._357_._peg_._752 or 1590_._357_._peg_._879) | -
rxn05223_c: Biotin ABC transporter | H2O [cytosol] + ATP [cytosol] + BIOT [extracellular] => ADP [cytosol] + Phosphate [cytosol] + H+ [cytosol] + BIOT [cytosol] | several | - | 1590_._357_._peg_._1358 | -
rxn05149_c: ABC-type manganese permease complex | H2O [cytosol] + ATP [cytosol] + Mn2+ [extracellular] => ADP [cytosol] + Phosphate [cytosol] + Mn2+ [cytosol] + H+ [cytosol] | several | 3.6.3.35, 3.A.1.15.-, 7.2.2.c | 1590_._357_._peg_._379 and 1590_._357_._peg_._380 and 1590_._357_._peg_._381 | -
rxn05468_c: O2 transport via diffusion | O2 [extracellular] <=> O2 [cytosol] | several | - | - | -
rxn05534_c: Dipeptide transport via ABC system (gly-glu) | H2O [cytosol] + ATP [cytosol] + gly-glu-L [extracellular] => ADP [cytosol] + Phosphate [cytosol] + H+ [cytosol] + gly-glu-L [cytosol] | several | - | 1590_._357_._peg_._883 or 1590_._357_._peg_._881 or 1590_._357_._peg_._882 or (1590_._357_._peg_._1967 or 1590_._357_._peg_._221 or 1590_._357_._peg_._464 or 1590_._357_._peg_._553 or 1590_._357_._peg_._554 or 1590_._357_._peg_._752 or 1590_._357_._peg_._879) | -
rxn05540_c: oligopeptide-transporting ATPase | H2O [cytosol] + ATP [cytosol] + Ala-Gln [extracellular] => ADP [cytosol] + Phosphate [cytosol] + H+ [cytosol] + Ala-Gln [cytosol] | several | 3.6.3.23, 3.A.1.5.- | 1590_._357_._peg_._883 or 1590_._357_._peg_._881 or 1590_._357_._peg_._882 or (1590_._357_._peg_._1967 or 1590_._357_._peg_._221 or 1590_._357_._peg_._464 or 1590_._357_._peg_._553 or 1590_._357_._peg_._554 or 1590_._357_._peg_._752 or 1590_._357_._peg_._879) | -
rxn05197_c: Uracil permease | H+ [extracellular] + Uracil [extracellular] <=> H+ [cytosol] + Uracil [cytosol] | several | 2.A.40.-.- | 1590_._357_._peg_._1431 or 1590_._357_._peg_._1308 | -
rxn05155_c: ATP phosphohydrolase (polar-amino-acid-importing) | H2O [cytosol] + ATP [cytosol] + L-Glutamine [extracellular] => ADP [cytosol] + Phosphate [cytosol] + L-Glutamine [cytosol] + H+ [cytosol] | several | 3.6.3.21, 7.4.2.1 | 1590_._357_._peg_._1531 | -
rxn05536_c: Dipeptide transport via ABC system (met-ala) | H2O [cytosol] + ATP [cytosol] + met-L-ala-L [extracellular] => ADP [cytosol] + Phosphate [cytosol] + H+ [cytosol] + met-L-ala-L [cytosol] | several | 3.A.1.5.- | 1590_._357_._peg_._883 or 1590_._357_._peg_._881 or 1590_._357_._peg_._882 or (1590_._357_._peg_._1967 or 1590_._357_._peg_._221 or 1590_._357_._peg_._464 or 1590_._357_._peg_._553 or 1590_._357_._peg_._554 or 1590_._357_._peg_._752 or 1590_._357_._peg_._879) | -
rxn05546_c: Dipeptide transport via ABC system (gly-asn) | H2O [cytosol] + ATP [cytosol] + gly-asn-L [extracellular] => ADP [cytosol] + Phosphate [cytosol] + H+ [cytosol] + gly-asn-L [cytosol] | several | 3.A.1.5.- | 1590_._357_._peg_._883 or 1590_._357_._peg_._881 or 1590_._357_._peg_._882 or (1590_._357_._peg_._1967 or 1590_._357_._peg_._221 or 1590_._357_._peg_._464 or 1590_._357_._peg_._553 or 1590_._357_._peg_._554 or 1590_._357_._peg_._752 or 1590_._357_._peg_._879) | -
rxn05206_c: Potassium uptake | K+ [extracellular] <=> K+ [cytosol] | several | 1.A.1.-.- | 1590_._357_._peg_._1491 | -
rxn05543_c: oligopeptide-transporting ATPase | H2O [cytosol] + ATP [cytosol] + Ala-His [extracellular] => ADP [cytosol] + Phosphate [cytosol] + H+ [cytosol] + Ala-His [cytosol] | several | 3.6.3.23, 3.A.1.5.- | 1590_._357_._peg_._883 or 1590_._357_._peg_._881 or 1590_._357_._peg_._882 or (1590_._357_._peg_._1967 or 1590_._357_._peg_._221 or 1590_._357_._peg_._464 or 1590_._357_._peg_._553 or 1590_._357_._peg_._554 or 1590_._357_._peg_._752 or 1590_._357_._peg_._879) | -
rxn05177_c: thiamine transport via ABC system | H2O [cytosol] + ATP [cytosol] + Thiamin [extracellular] => ADP [cytosol] + Phosphate [cytosol] + H+ [cytosol] + Thiamin [cytosol] | several | 7.6.2.p | 1590_._357_._peg_._568 and 1590_._357_._peg_._569 | -
rxn05467_c: CO2 transporter via diffusion | CO2 [extracellular] <=> CO2 [cytosol] | several | - | - | -
rxn05148_c: Heme transport via ABC system | H2O [cytosol] + ATP [cytosol] + Heme [extracellular] => ADP [cytosol] + Phosphate [cytosol] + Heme [cytosol] + H+ [cytosol] | several | - | - | -
rxn05175_c: spermidine transport via ABC system | H2O [cytosol] + ATP [cytosol] + Spermidine [extracellular] => ADP [cytosol] + Phosphate [cytosol] + H+ [cytosol] + Spermidine [cytosol] | several | 3.6.3.31 | - | -
rxn05179_c: nonpolar-amino-acid-transporting ATPase | H2O [cytosol] + ATP [cytosol] + L-Isoleucine [extracellular] => ADP [cytosol] + Phosphate [cytosol] + H+ [cytosol] + L-Isoleucine [cytosol] | several | 3.6.3.22 | - | -
rxn12860_c: ATP-dependent permease AUS1 | Lanosterol [extracellular] => Lanosterol [cytosol] | several | - | - | -
rxn05168_c: nonpolar-amino-acid-transporting ATPase | H2O [cytosol] + ATP [cytosol] + L-Valine [extracellular] => ADP [cytosol] + Phosphate [cytosol] + H+ [cytosol] + L-Valine [cytosol] | several | 3.6.3.22 | - | -
rxn12664_c: Menaquinone transport | Menaquinone 7 [extracellular] => Menaquinone 7 [cytosol] | several | - | - | -
rxn10473_c: chlorideion transport out via diffusion | Cl- [extracellular] => Cl- [cytosol] | several | - | - | -
rxn05514_c: calcium transport in/out via proton antiporter | Ca2+ [extracellular] + H+ [cytosol] => Ca2+ [cytosol] + H+ [extracellular] | several | 2.A.19.-.- | - | -
rxn10180_c: Pantothenate sodium symporter | PAN [extracellular] + Na+ [extracellular] => PAN [cytosol] + Na+ [cytosol] | several | - | - | -
rxn05255_c: folate transport via proton simport | H+ [extracellular] + Folate [extracellular] => H+ [cytosol] + Folate [cytosol] | several | - | - | -
rxn10181_c: NMN permease | Nicotinamide ribonucleotide [extracellular] => Nicotinamide ribonucleotide [cytosol] | several | - | - | -
rxn10124_c: NADH dehydrogenase (demethylmenaquinone-8 & 2.8 protons) | NAD [cytosol] + 2.8 H+ [extracellular] + 2-Demethylmenaquinol 8 [cytosol] => NADH [cytosol] + 3.8 H+ [cytosol] + 2-Demethylmenaquinone 8 [cytosol] | several | 1.6.5.3 | - | -
rxn05651_c: sulfate transport in via proton symport | Sulfate [extracellular] + H+ [extracellular] => Sulfate [cytosol] + H+ [cytosol] | several | 2.A.53.-.- | - | -
rxn10161_c: Octadecanoate transport via proton symport | H+ [extracellular] + ocdca [extracellular] => H+ [cytosol] + ocdca [cytosol] | several | - | - | -
rxn10481_c: Copper transport via ABC system | H2O [cytosol] + ATP [cytosol] + Cu2+ [extracellular] => ADP [cytosol] + Phosphate [cytosol] + Cu2+ [cytosol] + H+ [cytosol] | several | - | 1590_._357_._peg_._1439 or 1590_._357_._peg_._2607 or 1590_._357_._peg_._3247 | -
rxn05528_c: Copper-transporting ATPase | H2O [cytosol] + ATP [cytosol] + Cu2+ [cytosol] => ADP [cytosol] + Phosphate [cytosol] + Cu2+ [extracellular] + H+ [cytosol] | several | 3.6.3.-, 3.6.3.4, 3.A.3.-.- | 1590_._357_._peg_._1439 or 1590_._357_._peg_._2607 or 1590_._357_._peg_._3247 | -
rxn10571_c: Mg2+-importing ATPase | H2O [cytosol] + ATP [cytosol] + Mg [extracellular] => ADP [cytosol] + Phosphate [cytosol] + H+ [cytosol] + Mg [cytosol] | several | 3.6.3.2, 7.2.2.m | - | -
rxn05616_c: magnesium transport in/out via permease (no H+) | Mg [cytosol] <=> Mg [extracellular] | several | 1.A.35.-.- | 1590_._357_._peg_._2618 | -